Propanoate metabolism - Mycobacterium canettii CIPT 140070010
KEGG pathway mcx00640
Organism: Mycobacterium canettii CIPT 140070010 (Prokaryotes > Bacteria > Actinomycetota > Mycobacterium)
Derived from the reference map by orthology, which does not show that the pathway is active here.
Class: Metabolism > Carbohydrate metabolism

## Propanoyl-CoA metabolism, propanoyl-CoA => succinyl-CoA (module M00741, complete in this genome)
(1) Propanoyl-CoA => (S)-Methylmalonyl-CoA. ATP + Propanoyl-CoA + HCO3- <=> ADP + Orthophosphate + (S)-Methylmalonyl-CoA (R01859, EC 6.4.1.3). Catalysed by acetyl-CoA/propionyl-CoA/long-chain acyl-CoA carboxylase, biotin carboxylase, biotin carboxyl carrier protein: accA (BN42_41343); acetyl-CoA/propionyl-CoA carboxylase carboxyl transferase subunit: accD (BN42_40171); propionyl-CoA/long-chain acyl-CoA carboxylase carboxyl transferase subunit: accD (BN42_41337); acyl-CoA carboxylase epsilon subunit: BN42_41339.
(2) (S)-Methylmalonyl-CoA <=> (R)-Methylmalonyl-CoA. (R)-Methylmalonyl-CoA <=> (S)-Methylmalonyl-CoA (R02765, EC 5.1.99.1). Catalysed by methylmalonyl-CoA/ethylmalonyl-CoA epimerase: BN42_21227.
(3) (R)-Methylmalonyl-CoA <=> Succinyl-CoA (R00833, EC 5.4.99.2). Catalysed by methylmalonyl-CoA mutase: mutA (BN42_21418), mutB (BN42_21419).

## Further reactions
* Propenoyl-CoA <=> 3-Hydroxypropionyl-CoA. 3-Hydroxypropionyl-CoA <=> Propenoyl-CoA + H2O (R03045, EC 4.2.1.17). Catalysed by enoyl-CoA hydratase: echA (BN42_20918), echA (BN42_40438), echA (BN42_21395), echA (BN42_41044); 3-hydroxyacyl-CoA dehydrogenase / enoyl-CoA hydratase / 3-hydroxybutyryl-CoA epimerase: fadB (BN42_20640).
* 3-Oxopropanoate => Acetyl-CoA. 3-Oxopropanoate + CoA + NAD+ <=> Acetyl-CoA + CO2 + NADH + H+ (R00705, EC 1.2.1.18, 1.2.1.27). Catalysed by malonate-semialdehyde dehydrogenase (acetylating) / methylmalonate-semialdehyde dehydrogenase: mmsA (BN42_20510).
* 3-Oxopropanoate => Acetyl-CoA. 3-Oxopropanoate + CoA + NADP+ <=> Acetyl-CoA + CO2 + NADPH + H+ (R00706, EC 1.2.1.18). Catalysed by malonate-semialdehyde dehydrogenase (acetylating) / methylmalonate-semialdehyde dehydrogenase: mmsA.
* Oxaloacetate + Propanoyl-CoA <=> 2-Methylcitrate. 2-Methylcitrate + CoA <=> Propanoyl-CoA + Oxaloacetate + H2O (R00931, EC 2.3.3.5). Catalysed by 2-methylcitrate synthase: gltA (BN42_20984).
* 2-Methylcitrate => (Z)-But-2-ene-1,2,3-tricarboxylate. 2-Methylcitrate <=> (Z)-But-2-ene-1,2,3-tricarboxylate + H2O (R04424, EC 4.2.1.79). Catalysed by 2-methylcitrate dehydratase: BN42_20983.
* Propanoyl-CoA <=> Propionyladenylate. Propionyladenylate + CoA <=> AMP + Propanoyl-CoA (R00926, EC 6.2.1.1). Catalysed by acetyl-CoA synthetase: acs (BN42_90179).
* Propionyladenylate <=> Propanoate. ATP + Propanoate <=> Diphosphate + Propionyladenylate (R01354, EC 6.2.1.1). Catalysed by acetyl-CoA synthetase: acs.
* Propanoyl phosphate <=> Propanoyl-CoA. Propanoyl-CoA + Orthophosphate <=> Propanoyl phosphate + CoA (R00921, EC 2.3.1.8). Catalysed by phosphate acetyltransferase: pta (BN42_20129).
* Thiamin diphosphate + 2-Oxobutanoate => 2-(alpha-Hydroxypropyl)thiamine diphosphate. 2-Oxobutanoate + Thiamin diphosphate <=> 2-(alpha-Hydroxypropyl)thiamine diphosphate + CO2 (R10996, EC 1.2.4.4). Catalysed by 2-oxoisovalerate dehydrogenase E1 component subunit alpha: pdhA (BN42_40452); 2-oxoisovalerate dehydrogenase E1 component subunit beta: pdhB (BN42_40451).
* 2-(alpha-Hydroxypropyl)thiamine diphosphate + Enzyme N6-(lipoyl)lysine <=> Enzyme N6-(S-propyldihydrolipoyl)lysine + Thiamin diphosphate (R10997, EC 1.2.4.4). Catalysed by 2-oxoisovalerate dehydrogenase E1 component subunit alpha: pdhA; 2-oxoisovalerate dehydrogenase E1 component subunit beta: pdhB.
* Enzyme N6-(S-propyldihydrolipoyl)lysine => Enzyme N6-(dihydrolipoyl)lysine + Propanoyl-CoA. Propanoyl-CoA + Enzyme N6-(dihydrolipoyl)lysine <=> CoA + Enzyme N6-(S-propyldihydrolipoyl)lysine (R10998, EC 2.3.1.168). Catalysed by 2-oxoisovalerate dehydrogenase E2 component (dihydrolipoyl transacylase): pdhC (BN42_40450).
* Enzyme N6-(dihydrolipoyl)lysine => Enzyme N6-(lipoyl)lysine. Enzyme N6-(dihydrolipoyl)lysine + NAD+ <=> Enzyme N6-(lipoyl)lysine + NADH + H+ (R07618, EC 1.8.1.4). Catalysed by dihydrolipoyl dehydrogenase: lpd (BN42_20186).
* Propanoate <=> Propanoyl phosphate. ATP + Propanoate <=> ADP + Propanoyl phosphate (R01353, EC 2.7.2.1). Catalysed by acetate kinase: ackA (BN42_20130).
* beta-Alanine <=> 3-Oxopropanoate. beta-Alanine + 2-Oxoglutarate <=> 3-Oxopropanoate + L-Glutamate (R00908, EC 2.6.1.19). Catalysed by 4-aminobutyrate aminotransferase / (S)-3-amino-2-methylpropionate transaminase / 5-aminovalerate transaminase: gabT (BN42_40571).
* Acetyl-CoA => Malonyl-CoA. ATP + Acetyl-CoA + HCO3- <=> ADP + Orthophosphate + Malonyl-CoA (R00742, EC 6.4.1.2). Catalysed by acetyl-CoA carboxylase biotin carboxyl carrier protein: TB7 (BN42_41266); acetyl-CoA/propionyl-CoA/long-chain acyl-CoA carboxylase, biotin carboxylase, biotin carboxyl carrier protein: accA; acetyl-CoA/propionyl-CoA carboxylase carboxyl transferase subunit: accD.
* (S)-Methylmalonate semialdehyde => Propanoyl-CoA. (S)-Methylmalonate semialdehyde + CoA + NAD+ <=> Propanoyl-CoA + CO2 + NADH + H+ (R00935, EC 1.2.1.27). Catalysed by malonate-semialdehyde dehydrogenase (acetylating) / methylmalonate-semialdehyde dehydrogenase: mmsA.
* Succinate <=> Succinyl-CoA. ATP + Succinate + CoA <=> ADP + Orthophosphate + Succinyl-CoA (R00405, EC 6.2.1.5). Catalysed by succinyl-CoA synthetase alpha subunit: sucD (BN42_20764); succinyl-CoA synthetase beta subunit: sucC (BN42_20763).

## Compounds on the reference map, across all species
Acetyl-CoA; Succinate; Thiamin diphosphate; Malonyl-CoA; Succinyl-CoA; beta-Alanine; Propanoyl-CoA; 2-Oxobutanoate; Glycerone phosphate; Propanoate; (S)-Lactate; 3-Oxopropanoate; (S)-Lactaldehyde; Propanal; Acrylic acid; Methylglyoxal; Propane-1,2-diol; (S)-Methylmalonyl-CoA; Propynoate; Lactoyl-CoA; Propenoyl-CoA; 3-Hydroxypropanoate; (R)-Methylmalonyl-CoA; Methylmalonate; 2-Methylcitrate; beta-Alanyl-CoA; Propanoyl phosphate; (Z)-But-2-ene-1,2,3-tricarboxylate; (2S,3R)-3-Hydroxybutane-1,2,3-tricarboxylate; Hydroxyacetone; 3-Hydroxypropionyl-CoA; Propane-1-ol; Propionyladenylate; 2-Hydroxybutanoic acid; 3-Oxopropionyl-CoA; (S)-Methylmalonate semialdehyde; Enzyme N6-(lipoyl)lysine; Enzyme N6-(dihydrolipoyl)lysine; 2-(alpha-Hydroxypropyl)thiamine diphosphate; Enzyme N6-(S-propyldihydrolipoyl)lysine; 2-Methyl-trans-aconitate

## Modules complete in this genome
* Propanoyl-CoA metabolism, propanoyl-CoA => succinyl-CoA (M00741)
* Methylcitrate cycle (M00982)

## Related pathways
* Glycolysis / Gluconeogenesis; Citrate cycle (TCA cycle); Glycine, serine and threonine metabolism; Cysteine and methionine metabolism; Valine, leucine and isoleucine degradation; beta-Alanine metabolism; Pyruvate metabolism; C5-Branched dibasic acid metabolism; Pantothenate and CoA biosynthesis
